AGORA2 Escherichia coli TW07793, a genome-scale metabolic model of Escherichia coli TW07793: subsystems with one or two reactions

- 3-hydroxypropanoyl-CoA(4-) <=> H2O + acryloyl-CoA(4-) in the cytosol. 3-Hydroxypropionyl-CoA hydro-lyase, encoded by ECTW07793_RS14865 or ECTW07793_RS13435.
Subsystem: Carbon fixation pathways in prokaryotes

- CoA + 3-Oxoadipyl-CoA => Acetyl-CoA + Succinyl-CoA in the cytosol. 3-oxoadipyl-CoA thiolase (EC 2.3.1.174), no gene assigned.
Subsystem: Benzoate degradation

- 4-nitrophenyl phosphate(2-) + H2O => H+ + phosphate + 4-Hydroxynitrobenzene, p-Nitrophenol in the cytosol. 4-Nitrophenyl phosphate phosphohydrolase (EC 3.1.3.1, 3.1.3.2, 3.1.3.41), encoded by ECTW07793_RS04495.
- Benzamide + H2O => benzoate + Ammonium in the cytosol. Acylamide aminohydrolase (EC 3.5.1.4), encoded by ECTW07793_RS05760.
Subsystem: Aminobenzoate degradation

- 4-Aminobutanal + H2O + NAD+ => 4-Aminobutanoate + 2 H+ + NADH in the cytosol. Aminobutyraldehyde Dehydrogenase (EC 1.2.1.-, 1.2.1.19, 1.2.1.3), encoded by ECTW07793_RS12590.
- L-aspartate + H+ => beta-alanine + CO2 in the cytosol. Aspartate 1-Decarboxylase (EC 4.1.1.11, 4.1.1.15), encoded by 869693.5.3130.peg.
Subsystem: Beta-alanine metabolism

- Benzamide [extracellular space] <=> Benzamide [periplasm]. Benzamide diffusion extracellular to periplasm, no gene assigned.
Subsystem: Transport, extracellular

- H2O + Isochorismate => 2,3-Dihydro-2,3-dihydroxybenzoate + Pyruvate in the cytosol. isochorismatase (EC 3.3.2.1), encoded by ECTW07793_RS03640 or ECTW07793_RS14945.
- 2,3-Dihydro-2,3-dihydroxybenzoate + NAD+ <=> 2,3-Dihydroxybenzoate + H+ + NADH in the cytosol. 2,3-dihydro-2,3-dihydroxybenzoate dehydrogenase (EC 1.3.1.28), encoded by ECTW07793_RS03635.
Subsystem: Biosynthesis of siderophore group nonribosomal peptides

- dTTP + D-Glucose 1-phosphate + H+ => dTDP-glucose(2-) + Diphosphate in the cytosol. Glucose-1-Phosphate Thymidylyltransferase (EC 2.7.7.24), encoded by ECTW07793_RS15180.
- dTDP-glucose(2-) => dTDP-4-dehydro-6-deoxy-alpha-D-glucose(2-) + H2O in the cytosol. DTDPglucose 4, 6-Dehydratase (EC 4.2.1.46), encoded by ECTW07793_RS15185.
Subsystem: Nucleotide sugar metabolism

- H2O + Lactulose => D-Fructose + D-Galactose in the cytosol. B-galactosidase (Lactulose), encoded by 869693.5.3466_12.peg.
Subsystem: Heparan sulfate degradation

- L-Glutamyl-tRNA(Glu) + H+ + NADPH => L-Glutamate 1-semialdehyde + NADP+ + tRNA (Glu) in the cytosol. glutamyl-tRNA reductase (EC 1.2.1.70), encoded by ECTW07793_RS00730.
- ATP + L-glutamate + tRNA (Glu) => AMP + L-Glutamyl-tRNA(Glu) + Diphosphate in the cytosol. Glutamyl-tRNA synthetase (EC 6.1.1.17), encoded by ECTW07793_RS13235.
Subsystem: tRNA Charging

- CO2 + H2O <=> H+ + Bicarbonate in the cytosol. Carboxylic Acid Dissociation (EC 4.2.1.1), encoded by ECTW07793_RS06205.
Subsystem: Miscellaneous

- Isopentenyl diphosphate <=> Dimethylallyl diphosphate in the cytosol. Isopentenyl-Diphosphate D-Isomerase (EC 5.3.3.2), encoded by ECTW07793_RS19725.
Subsystem: Squalene and cholesterol synthesis

- H2O + Diphosphate => H+ + 2 phosphate in the cytosol. Inorganic Diphosphatase (EC 3.6.1.1), encoded by ECTW07793_RS07495.
Subsystem: Oxidative phosphorylation

- ATP + H2O + Selenide => AMP + phosphate + Selenophosphate in the cytosol. Selenophosphate Synthase (EC 2.7.9.3), encoded by ECTW07793_RS11065.
Subsystem: Selenoamino acid metabolism

- Naphthyl-2-methyl-succinic acid + Succinyl-CoA <=> Naphthyl-2-methyl-succinyl-CoA + Succinate in the cytosol. Acetyl-CoA:acetoacetyl-CoA transferase, alpha subunit (EC 2.8.3.8) (EC 2.8.3.-), encoded by (ECTW07793_RS11395 or ECTW07793_RS14005) and (ECTW07793_RS14010 or ECTW07793_RS11395).
Subsystem: Naphthalene degradation